Cell Envelope Biosynthesis in an organism or community that the file does not name
Subsystem of Synechocystis-fame.v1 (cnapy-org/metabolic-pathway-maps), a genome-scale metabolic model of an organism or community that the file does not name. It holds 70 reactions.
The model file names no subsystems; reactions are grouped by the subsystem or pathway that their identifiers have in BiGG, VMH, KEGG or MetaCyc, so a group may be only a fragment of its pathway.

- L-Glutamine + D-Fructose 6-phosphate → L-Glutamate + D-Glucosamine 6-phosphate in the cytosol. glutamine-fructose-6-phosphate transaminase (EC 2.6.1.16), no gene assigned.
- D-Glucosamine 1-phosphate ⇌ D-Glucosamine 6-phosphate in the cytosol. phosphoglucosamine mutase (EC 5.4.2.10), no gene assigned.
- D-Glutamate ⇌ L-Glutamate in the cytosol. glutamate racemase (EC 5.1.1.3), no gene assigned.
- H+ + NADPH + Acetoacetyl-ACP ⇌ (3R)-3-Hydroxyacyl-[acyl-carrier protein] + NADP+ in the cytosol. 3-oxoacyl-[acyl-carrier-protein] reductase (n-C4_0) (EC 1.1.1.100), no gene assigned.
- (3R)-3-Hydroxyacyl-[acyl-carrier protein] → H2O + But-2-enoyl-[acyl-carrier protein] in the cytosol. 3-hydroxyacyl-[acyl-carrier-protein] dehydratase (n-C4_0) (EC 4.2.1.58), no gene assigned.
- H+ + But-2-enoyl-[acyl-carrier protein] + NADPH → NADP+ + Butyryl-ACP (n-C4_0ACP) in the cytosol. enoyl-[acyl-carrier-protein] reductase (NADPH) (n-C4_0) (EC 2.3.1.86), no gene assigned.
- H+ + Malonyl-[acyl-carrier protein] + Butyryl-ACP (n-C4_0ACP) → CO2 + 3-Oxohexanoyl-[acyl-carrier protein] + acyl carrier protein in the cytosol. 3-oxoacyl-[acyl-carrier-protein] synthase (n-C6_0) (EC 2.3.1.86), no gene assigned.
- H+ + NADPH + 3-Oxohexanoyl-[acyl-carrier protein] ⇌ (R)-3-Hydroxyhexanoyl-[acyl-carrier protein] + NADP+ in the cytosol. 3-oxoacyl-[acyl-carrier-protein] reductase (n-C6_0) (EC 1.1.1.100, 2.3.1.-, 2.3.1.85), no gene assigned.
- (R)-3-Hydroxyhexanoyl-[acyl-carrier protein] → H2O + trans-Hex-2-enoyl-[acyl-carrier protein] in the cytosol. 3-hydroxyacyl-[acyl-carrier-protein] dehydratase (n-C6_0) (EC 2.3.1.-, 2.3.1.85, 2.3.1.86), no gene assigned.
- H+ + trans-Hex-2-enoyl-[acyl-carrier protein] + NADPH → NADP+ + Hexanoyl-ACP (n-C6_0ACP) in the cytosol. enoyl-[acyl-carrier-protein] reductase (NADPH) (n-C6_0) (EC 2.3.1.86), no gene assigned.
- H+ + Malonyl-[acyl-carrier protein] + Hexanoyl-ACP (n-C6_0ACP) → CO2 + 3-Oxooctanoyl-[acyl-carrier protein] + acyl carrier protein in the cytosol. 3-oxoacyl-[acyl-carrier-protein] synthase (n-C8_0) (EC 2.3.1.86), no gene assigned.
- H+ + NADPH + 3-Oxooctanoyl-[acyl-carrier protein] ⇌ (R)-3-Hydroxyoctanoyl-[acyl-carrier protein] + NADP+ in the cytosol. 3-oxoacyl-[acyl-carrier-protein] reductase (n-C8_0) (EC 1.1.1.100, 2.3.1.-, 2.3.1.85), no gene assigned.
- (R)-3-Hydroxyoctanoyl-[acyl-carrier protein] → H2O + trans-Oct-2-enoyl-[acyl-carrier protein] in the cytosol. 3-hydroxyacyl-[acyl-carrier-protein] dehydratase (n-C8_0) (EC 2.3.1.-, 2.3.1.85, 2.3.1.86), no gene assigned.
- H+ + trans-Oct-2-enoyl-[acyl-carrier protein] + NADPH → NADP+ + Octanoyl-ACP (n-C8_0ACP) in the cytosol. enoyl-[acyl-carrier-protein] reductase (NADPH) (n-C8_0) (EC 2.3.1.86), no gene assigned.
- H+ + Malonyl-[acyl-carrier protein] + Octanoyl-ACP (n-C8_0ACP) → CO2 + 3-Oxodecanoyl-[acyl-carrier protein] + acyl carrier protein in the cytosol. 3-oxoacyl-[acyl-carrier-protein] synthase (n-C10_0) (EC 2.3.1.86), no gene assigned.
- H+ + 3-Oxodecanoyl-[acyl-carrier protein] + NADPH ⇌ (R)-3-Hydroxydecanoyl-[acyl-carrier protein] + NADP+ in the cytosol. 3-oxoacyl-[acyl-carrier-protein] reductase (n-C10_0) (EC 1.1.1.100, 2.3.1.-, 2.3.1.85), no gene assigned.
- (R)-3-Hydroxydecanoyl-[acyl-carrier protein] → H2O + trans-Dec-2-enoyl-[acyl-carrier protein] in the cytosol. 3-hydroxyacyl-[acyl-carrier-protein] dehydratase (n-C10_0) (EC 2.3.1.-, 2.3.1.85, 2.3.1.86), no gene assigned.
- H+ + trans-Dec-2-enoyl-[acyl-carrier protein] + NADPH → NADP+ + Decanoyl-ACP (n-C10_0ACP) in the cytosol. enoyl-[acyl-carrier-protein] reductase (NADPH) (n-C10_0) (EC 2.3.1.86), no gene assigned.
- H+ + Malonyl-[acyl-carrier protein] + Decanoyl-ACP (n-C10_0ACP) → CO2 + 3-Oxododecanoyl-[acyl-carrier protein] + acyl carrier protein in the cytosol. 3-oxoacyl-[acyl-carrier-protein] synthase (n-C12_0) (EC 2.3.1.86), no gene assigned.
- H+ + NADPH + 3-Oxododecanoyl-[acyl-carrier protein] ⇌ (R)-3-Hydroxydodecanoyl-[acyl-carrier protein] + NADP+ in the cytosol. 3-oxoacyl-[acyl-carrier-protein] reductase (n-C12_0) (EC 1.1.1.100, 2.3.1.-, 2.3.1.85), no gene assigned.
- (R)-3-Hydroxydodecanoyl-[acyl-carrier protein] → H2O + trans-Dodec-2-enoyl-[acyl-carrier protein] in the cytosol. 3-hydroxyacyl-[acyl-carrier-protein] dehydratase (n-C12_0) (EC 2.3.1.-, 2.3.1.85, 2.3.1.86), no gene assigned.
- H+ + trans-Dodec-2-enoyl-[acyl-carrier protein] + NADPH → NADP+ + Dodecanoyl-ACP (n-C12_0ACP) in the cytosol. enoyl-[acyl-carrier-protein] reductase (NADPH) (n-C12_0) (EC 2.3.1.86), no gene assigned.
- H+ + Malonyl-[acyl-carrier protein] + Dodecanoyl-ACP (n-C12_0ACP) → CO2 + 3-Oxotetradecanoyl-[acyl-carrier protein] + acyl carrier protein in the cytosol. 3-oxoacyl-[acyl-carrier-protein] synthase (n-C14_0) (EC 2.3.1.86), no gene assigned.
- H+ + NADPH + 3-Oxotetradecanoyl-[acyl-carrier protein] → (R)-3-Hydroxytetradecanoyl-[acyl-carrier protein] + NADP+ in the cytosol. 3-oxoacyl-[acyl-carrier-protein] reductase (n-C14_0) (EC 1.1.1.100, 2.3.1.-, 2.3.1.85), no gene assigned.
- (R)-3-Hydroxytetradecanoyl-[acyl-carrier protein] → H2O + trans-Tetradec-2-enoyl-[acyl-carrier protein] in the cytosol. 3-hydroxyacyl-[acyl-carrier-protein] dehydratase (n-C14_0) (EC 2.3.1.-, 2.3.1.85, 2.3.1.86), no gene assigned.
- H+ + trans-Tetradec-2-enoyl-[acyl-carrier protein] + NADPH → NADP+ + Myristoyl-ACP (n-C14_0ACP) in the cytosol. enoyl-[acyl-carrier-protein] reductase (NADPH) (n-C14_0) (EC 2.3.1.86), no gene assigned.
- H+ + Malonyl-[acyl-carrier protein] + Myristoyl-ACP (n-C14_0ACP) → CO2 + 3-Oxohexadecanoyl-[acyl-carrier protein] + acyl carrier protein in the cytosol. 3-oxoacyl-[acyl-carrier-protein] synthase (n-C16_0) (EC 2.3.1.86), no gene assigned.
- H+ + NADPH + 3-Oxohexadecanoyl-[acyl-carrier protein] ⇌ R-3-hydroxypalmitoyl-[acyl-carrier protein] + NADP+ in the cytosol. 3-oxoacyl-[acyl-carrier-protein] reductase (n-C16_0) (EC 1.1.1.100, 2.3.1.-, 2.3.1.85), no gene assigned.
- R-3-hydroxypalmitoyl-[acyl-carrier protein] → H2O + trans-Hexadec-2-enoyl-[acyl-carrier protein] in the cytosol. 3-hydroxyacyl-[acyl-carrier-protein] dehydratase (n-C16_0) (EC 2.3.1.-, 2.3.1.85, 2.3.1.86), no gene assigned.
- H+ + trans-Hexadec-2-enoyl-[acyl-carrier protein] + NADPH → NADP+ + Palmitoyl-ACP (n-C16_0ACP) in the cytosol. enoyl-[acyl-carrier-protein] reductase (NADPH) (n-C16_0) (EC 1.3.1.10), no gene assigned.
- H+ + Malonyl-[acyl-carrier protein] + Palmitoyl-ACP (n-C16_0ACP) → CO2 + 3-Oxooctadecanoyl-[acyl-carrier protein] + acyl carrier protein in the cytosol. 3-oxoacyl-[acyl-carrier-protein] synthase (n-C18_0) (EC 2.3.1.41), no gene assigned.
- H+ + NADPH + 3-Oxooctadecanoyl-[acyl-carrier protein] → (R)-3-Hydroxyoctadecanoyl-[acyl-carrier protein] + NADP+ in the cytosol. 3-oxoacyl-[acyl-carrier-protein] reductase (n-C18_0) (EC 1.1.1.100), no gene assigned.
- (R)-3-Hydroxyoctadecanoyl-[acyl-carrier protein] → H2O + trans-octadec-2-enoyl-[acyl-carrier protein] in the cytosol. 3-hydroxyacyl-[acyl-carrier-protein] dehydratase (n-C18_0) (EC 2.3.1.-, 4.2.1.-, 4.2.1.61), no gene assigned.
- H+ + trans-octadec-2-enoyl-[acyl-carrier protein] + NADPH → NADP+ + Octadecanoyl-ACP (n-C18_0ACP) in the cytosol. enoyl-[acyl-carrier-protein] reductase (NADPH) (n-C18_0) (EC 1.3.1.10), no gene assigned.
- trans-Dec-2-enoyl-[acyl-carrier protein] ⇌ cis-dec-3-enoyl-[acyl-carrier protein] (n-C10_1) in the cytosol. trans-2-decenoyl-ACP isomerase, no gene assigned.
- H+ + Malonyl-[acyl-carrier protein] + cis-dec-3-enoyl-[acyl-carrier protein] (n-C10_1) → CO2 + 3-oxo-cis-dodec-5-enoyl-[acyl-carrier protein] + acyl carrier protein in the cytosol. 3-oxoacyl-[acyl-carrier-protein] synthase (n-C12_1) (EC 2.3.1.41), no gene assigned.
- H+ + NADPH + 3-oxo-cis-dodec-5-enoyl-[acyl-carrier protein] → (R)-3-hydroxy-cis-dodec-5-enoyl-[acyl-carrier protein] + NADP+ in the cytosol. 3-oxoacyl-[acyl-carrier-protein] reductase (n-C12_1) (EC 1.1.1.100), no gene assigned.
- (R)-3-hydroxy-cis-dodec-5-enoyl-[acyl-carrier protein] → H2O + trans-3-cis-5-dodecenoyl-[acyl-carrier protein] in the cytosol. 3-hydroxyacyl-[acyl-carrier-protein] dehydratase (n-C12_1) (EC 4.2.1.61), no gene assigned.
- H+ + trans-3-cis-5-dodecenoyl-[acyl-carrier protein] + NADPH → NADP+ + cis-dodec-5-enoyl-[acyl-carrier protein] (n-C12_1) in the cytosol. enoyl-[acyl-carrier-protein] reductase (NADPH) (n-C12_1) (EC 1.3.1.10), no gene assigned.
- H+ + Malonyl-[acyl-carrier protein] + cis-dodec-5-enoyl-[acyl-carrier protein] (n-C12_1) → CO2 + 3-oxo-cis-myristol-7-eoyl-[acyl-carrier protein] + acyl carrier protein in the cytosol. 3-oxoacyl-[acyl-carrier-protein] synthase (n-C14_1) (EC 2.3.1.41), no gene assigned.
- H+ + NADPH + 3-oxo-cis-myristol-7-eoyl-[acyl-carrier protein] → (R)-3-hydroxy-cis-myristol-7-eoyl-[acyl-carrier protein] + NADP+ in the cytosol. 3-oxoacyl-[acyl-carrier-protein] reductase (n-C14_1) (EC 1.1.1.100), no gene assigned.
- (R)-3-hydroxy-cis-myristol-7-eoyl-[acyl-carrier protein] → H2O + trans-3-cis-7-myristoleoyl-[acyl-carrier protein] in the cytosol. 3-hydroxyacyl-[acyl-carrier-protein] dehydratase (n-C14_1) (EC 4.2.1.61), no gene assigned.
- H+ + trans-3-cis-7-myristoleoyl-[acyl-carrier protein] + NADPH → NADP+ + cis-tetradec-7-enoyl-[acyl-carrier protein] (n-C14_1) in the cytosol. enoyl-[acyl-carrier-protein] reductase (NADPH) (n-C14_1) (EC 1.3.1.10), no gene assigned.
- H+ + Malonyl-[acyl-carrier protein] + cis-tetradec-7-enoyl-[acyl-carrier protein] (n-C14_1) → CO2 + 3-oxo-cis-palm-9-eoyl-[acyl-carrier protein] + acyl carrier protein in the cytosol. 3-oxoacyl-[acyl-carrier-protein] synthase (n-C16_1) (EC 2.3.1.41), no gene assigned.
- H+ + NADPH + 3-oxo-cis-palm-9-eoyl-[acyl-carrier protein] → (R)-3-hydroxy-cis-palm-9-eoyl-[acyl-carrier protein] + NADP+ in the cytosol. 3-oxoacyl-[acyl-carrier-protein] reductase (n-C16_1) (EC 1.1.1.100), no gene assigned.
- (R)-3-hydroxy-cis-palm-9-eoyl-[acyl-carrier protein] → H2O + trans-3-cis-9-palmitoleoyl-[acyl-carrier protein] in the cytosol. 3-hydroxyacyl-[acyl-carrier-protein] dehydratase (n-C16_1) (EC 4.2.1.61), no gene assigned.
- H+ + trans-3-cis-9-palmitoleoyl-[acyl-carrier protein] + NADPH → NADP+ + cis-hexadec-9-enoyl-[acyl-carrier protein] (n-C16_1) in the cytosol. enoyl-[acyl-carrier-protein] reductase (NADPH) (n-C16_1) (EC 1.3.1.10), no gene assigned.
- H+ + Malonyl-[acyl-carrier protein] + cis-hexadec-9-enoyl-[acyl-carrier protein] (n-C16_1) → CO2 + 3-oxo-cis-vacc-11-enoyl-[acyl-carrier protein] + acyl carrier protein in the cytosol. 3-oxoacyl-[acyl-carrier-protein] synthase (n-C18_1) (EC 2.3.1.179), no gene assigned.
- H+ + NADPH + 3-oxo-cis-vacc-11-enoyl-[acyl-carrier protein] → (R)-3-hydroxy-cis-vacc-11-enoyl-[acyl-carrier protein] + NADP+ in the cytosol. 3-oxoacyl-[acyl-carrier-protein] reductase (n-C18_1) (EC 1.1.1.100), no gene assigned.
- (R)-3-hydroxy-cis-vacc-11-enoyl-[acyl-carrier protein] → H2O + trans-3-cis-11-vacceoyl-[acyl-carrier protein] in the cytosol. 3-hydroxyacyl-[acyl-carrier-protein] dehydratase (n-C18_1) (EC 4.2.1.61), no gene assigned.
- H+ + trans-3-cis-11-vacceoyl-[acyl-carrier protein] + NADPH → NADP+ + cis-octadec-11-enoyl-[acyl-carrier protein] (n-C18_1) in the cytosol. enoyl-[acyl-carrier-protein] reductase (NADPH) (n-C18_1) (EC 1.3.1.10), no gene assigned.
- ATP + 2 D-Alanine ⇌ ADP + H+ + Phosphate + D-Alanyl-D-alanine in the cytosol. D-alanine-D-alanine ligase (reversible) (EC 6.3.2.4), no gene assigned.
- ATP + D-Alanyl-D-alanine + UDP-N-acetylmuramoyl-L-alanyl-D-gamma-glutamyl-meso-2,6-diaminopimelate → ADP + H+ + Phosphate + UDP-N-acetylmuramoyl-L-alanyl-D-glutamyl-meso-2,6-diaminopimeloyl-D-alanyl-D-alanine in the cytosol. UDP-N-acetylmuramoyl-L-alanyl-D-glutamyl-meso-2,6-diaminopimeloyl-D-alanyl-D-alanine synthetase (EC 6.3.2.10), no gene assigned.
- Undecaprenyl phosphate + UDP-N-acetylmuramoyl-L-alanyl-D-glutamyl-meso-2,6-diaminopimeloyl-D-alanyl-D-alanine → UMP + Undecaprenyl-diphospho-N-acetylmuramoyl-L-alanyl-D-glutamyl-meso-2,6-diaminopimeloyl-D-alanyl-D-alanine in the cytosol. phospho-N-acetylmuramoyl-pentapeptide-transferase (meso-2,6-diaminopimelate) (EC 2.7.8.13), no gene assigned.
- Undecaprenyl-diphospho-N-acetylmuramoyl-L-alanyl-D-glutamyl-meso-2,6-diaminopimeloyl-D-alanyl-D-alanine + UDP-N-acetyl-D-glucosamine → H+ + UDP + Undecaprenyl-diphospho-N-acetylmuramoyl-(N-acetylglucosamine)-L-ala-D-glu-meso-2,6-diaminopimeloyl-D-ala-D-ala in the cytosol. UDP-N-acetylglucosamine-N-acetylmuramyl-(pentapeptide)pyrophosphoryl-undecaprenol N-acetylglucosamine transferase (EC 2.4.1.227), no gene assigned.
- H2O + Undecaprenyl diphosphate → H+ + Phosphate + Undecaprenyl phosphate in the cytosol. undecaprenyl-diphosphatase, no gene assigned.
- H+ + dTTP + D-Glucose 1-phosphate → Diphosphate + dTDPglucose in the cytosol. glucose-1-phosphate thymidylyltransferase (EC 2.7.7.24), no gene assigned.
- dTDPglucose → H2O + dTDP-4-dehydro-6-deoxy-D-glucose in the cytosol. dTDPglucose 4,6-dehydratase (EC 4.2.1.46), no gene assigned.
- dTDP-4-dehydro-6-deoxy-D-glucose → dTDP-4-dehydro-6-deoxy-L-mannose in the cytosol. dTDP-4-dehydrorhamnose 3,5-epimerase (EC 5.1.3.13), no gene assigned.
- H+ + NADPH + dTDP-4-dehydro-6-deoxy-L-mannose → NADP+ + dTDP-L-rhamnose in the cytosol. dTDP-4-dehydrorhamnose reductase (EC 1.1.1.133), no gene assigned.
- H2O + 1D-myo-Inositol 1-phosphate → Phosphate + myo-Inositol in the cytosol. myo-inositol 1-phosphatase (EC 3.1.3.25), no gene assigned.
- Acetyl-CoA + D-Glucosamine 1-phosphate → H+ + CoA + N-Acetyl-D-glucosamine 1-phosphate in the cytosol. glucosamine-1-phosphate N-acetyltransferase (EC 2.3.1.157, 2.3.1.4), no gene assigned.
- H+ + UTP + N-Acetyl-D-glucosamine 1-phosphate → Diphosphate + UDP-N-acetyl-D-glucosamine in the cytosol. UDP-N-acetylglucosamine diphosphorylase (EC 2.7.7.23), no gene assigned.
- Phosphoenolpyruvate + UDP-N-acetyl-D-glucosamine → Phosphate + UDP-N-acetyl-3-O-(1-carboxyvinyl)-D-glucosamine in the cytosol. UDP-N-acetylglucosamine 1-carboxyvinyltransferase (EC 2.5.1.7), no gene assigned.
- H+ + NADPH + UDP-N-acetyl-3-O-(1-carboxyvinyl)-D-glucosamine → NADP+ + UDP-N-acetylmuramate in the cytosol. UDP-N-acetylenolpyruvoylglucosamine reductase (EC 1.3.1.98), no gene assigned.
- ATP + L-Alanine + UDP-N-acetylmuramate → ADP + H+ + Phosphate + UDP-N-acetylmuramoyl-L-alanine in the cytosol. UDP-N-acetylmuramoyl-L-alanine synthetase (EC 6.3.2.8), no gene assigned.
- ATP + D-Glutamate + UDP-N-acetylmuramoyl-L-alanine → ADP + H+ + Phosphate + UDP-N-acetylmuramoyl-L-alanyl-D-glutamate in the cytosol. UDP-N-acetylmuramoyl-L-alanyl-D-glutamate synthetase (EC 6.3.2.9), no gene assigned.
- ATP + meso-2,6-Diaminoheptanedioate + UDP-N-acetylmuramoyl-L-alanyl-D-glutamate → ADP + H+ + Phosphate + UDP-N-acetylmuramoyl-L-alanyl-D-gamma-glutamyl-meso-2,6-diaminopimelate in the cytosol. UDP-N-acetylmuramoyl-L-alanyl-D-glutamyl-meso-2,6-diaminopimelate synthetase (EC 6.3.2.13), no gene assigned.
- H+ + GDP + D-Mannose 1-phosphate → Phosphate + GDP-D-mannose in the cytosol. mannose-1-phosphate guanylyltransferase(GDP) (EC 2.7.7.22), no gene assigned.
- GDP-D-mannose → H2O + GDP-4-dehydro-6-deoxy-D-mannose in the cytosol. GDP-D-mannose dehydratase (EC 4.2.1.47), no gene assigned.